One subsystem of all_models_refined (auz107/DS_Lab), a genome-scale metabolic model of Salmonella enterica: 44 reactions and 39 genes.

1. acetylornithine deacetylase, EC 3.5.1.14, 3.5.1.16
   H2O + N2-Acetyl-L-ornithine -> Acetate + Ornithine  (cytosol)
   Genes: STM4120

2. Ornithine Decarboxylase, EC 4.1.1.17
   H + Ornithine -> CO2 + Putrescine  (cytosol)
   Genes: STM3114 or STM0701

3. Putrescine Transaminase, EC 2.6.1.29, 2.6.1.82
   2-Oxoglutarate + Putrescine -> L-Glutamate + 4-Aminobutanal  (cytosol)
   Genes: STM3218

4. Aminobutyraldehyde dehydrogenase, EC 1.2.1.-, 1.2.1.19, 1.2.1.3
   H2O + Nicotinamide-adenine-dinucleotide + 4-Aminobutanal -> 2 H + Nicotinamide-adenine-dinucleotide--reduced + 4-Aminobutanoate  (cytosol)
   Genes: STM1597

5. 4 aminobutyrate transaminase, EC 2.6.1.19
   4-Aminobutanoate + 2-Oxoglutarate -> L-Glutamate + Succinic-semialdehyde  (cytosol)
   Genes: STM2792

6. N acetylglutamate synthase, EC 2.3.1.1
   L-Glutamate + Acetyl-CoA -> H + Coenzyme-A + N-Acetyl-L-glutamate  (cytosol)
   Genes: STM2992

7. acetylglutamate kinase, EC 2.7.2.8
   ATP + N-Acetyl-L-glutamate -> ADP + N-Acetyl-L-glutamyl-5-phosphate  (cytosol)
   Genes: STM4122

8. N acetyl g glutamyl phosphate reductase, EC 1.2.1.38
   Phosphate + Nicotinamide-adenine-dinucleotide-phosphate + N-Acetyl-L-glutamate-5-semialdehyde <-> H + Nicotinamide-adenine-dinucleotide-phosphate--reduced + N-Acetyl-L-glutamyl-5-phosphate  (cytosol)
   Genes: STM4121

9. glutamate 5 semialdehyde dehydrogenase, EC 1.2.1.41
   H + Nicotinamide-adenine-dinucleotide-phosphate--reduced + L-Glutamate-5-phosphate -> Phosphate + Nicotinamide-adenine-dinucleotide-phosphate + L-Glutamate-5-semialdehyde  (cytosol)
   Genes: STM0322

10. L glutamate 5 semialdehyde dehydratase spontaneous
   L-Glutamate-5-semialdehyde -> H2O + H + 1-Pyrroline-5-carboxylate  (cytosol)
   Genes: none (spontaneous)

11. 1 pyrroline 5 carboxylate dehydrogenase, EC 1.2.1.88, 1.5.1.12
   2 H2O + Nicotinamide-adenine-dinucleotide + 1-Pyrroline-5-carboxylate -> H + Nicotinamide-adenine-dinucleotide--reduced + L-Glutamate  (cytosol)
   Genes: STM1124

12. acetylornithine transaminase, EC 2.6.1.11
   2-Oxoglutarate + N2-Acetyl-L-ornithine <-> L-Glutamate + N-Acetyl-L-glutamate-5-semialdehyde  (cytosol)
   Genes: STM3468 or STM1303

13. N acetylornithine deacetylase
   H2O + N-Acetyl-L-glutamate-5-semialdehyde -> Acetate + L-Glutamate-5-semialdehyde  (cytosol)
   Genes: STM4120

14. glutamate 5 kinase, EC 2.7.2.11
   ATP + L-Glutamate -> ADP + L-Glutamate-5-phosphate  (cytosol)
   Genes: STM0321

15. 2 keto 4 methylthiobutyrate transamination, EC 2.6.1.5, 2.6.1.57
   L-Glutamate + 2-keto-4-methylthiobutyrate -> 2-Oxoglutarate + L-Methionine  (cytosol)
   Genes: STM4248

16. Succinylornithine transaminase, EC 2.6.1.81
   2-Oxoglutarate + N2-Succinyl-L-ornithine -> L-Glutamate + N2-Succinyl-L-glutamate-5-semialdehyde  (cytosol)
   Genes: STM1303

17. Succinylglutamic semialdehyde dehydrogenase, EC 1.2.1.71
   H2O + Nicotinamide-adenine-dinucleotide + N2-Succinyl-L-glutamate-5-semialdehyde -> 2 H + Nicotinamide-adenine-dinucleotide--reduced + N2-Succinyl-L-glutamate  (cytosol)
   Genes: STM1305

18. Succinylglutamate desuccinylase, EC 3.5.1.96
   H2O + N2-Succinyl-L-glutamate -> L-Glutamate + Succinate  (cytosol)
   Genes: STM1307

19. pyrroline 5 carboxylate reductase, EC 1.5.1.2
   2 H + Nicotinamide-adenine-dinucleotide-phosphate--reduced + 1-Pyrroline-5-carboxylate -> Nicotinamide-adenine-dinucleotide-phosphate + L-Proline  (cytosol)
   Genes: STM0386

20. succinate semialdehyde dehydrogenase NADP, EC 1.2.1.16, 1.2.1.79
   H2O + Nicotinamide-adenine-dinucleotide-phosphate + Succinic-semialdehyde -> 2 H + Nicotinamide-adenine-dinucleotide-phosphate--reduced + Succinate  (cytosol)
   Genes: STM2791

21. Proline dehydrogenase, EC 1.5.-.-, 1.5.99.8
   Flavin-adenine-dinucleotide-oxidized + L-Proline -> H + Flavin-adenine-dinucleotide-reduced + 1-Pyrroline-5-carboxylate  (cytosol)
   Genes: STM1124

22. succinate semialdehyde dehydrogenase NAD, EC 1.2.1.16, 1.2.1.24
   H2O + Nicotinamide-adenine-dinucleotide + Succinic-semialdehyde -> 2 H + Nicotinamide-adenine-dinucleotide--reduced + Succinate  (cytosol)

23. spermidine synthase, EC 2.5.1.16
   S-Adenosylmethioninamine + Putrescine -> H + Spermidine + 5-Methylthioadenosine  (cytosol)
   Genes: STM0166

24. methylthioadenosine nucleosidase, EC 3.2.2.16, 3.2.2.9
   H2O + 5-Methylthioadenosine -> Adenine + 5-Methylthio-D-ribose  (cytosol)
   Genes: STM0207

25. 5 methylthioribose kinase, EC 2.7.1.100
   ATP + 5-Methylthio-D-ribose -> ADP + H + 5-Methylthio-5-deoxy-D-ribose-1-phosphate  (cytosol)

26. 5 methylthioribose 1 phosphate isomerase, EC 5.3.1.23
   5-Methylthio-5-deoxy-D-ribose-1-phosphate <-> 5-Methylthio-5-deoxy-D-ribulose-1-phosphate  (cytosol)

27. 5 Methylthio 5 deoxy D ribulose 1 phosphate dehydratase, EC 4.2.1.109
   5-Methylthio-5-deoxy-D-ribulose-1-phosphate -> H2O + 2-3-diketo-5-methylthio-1-phosphopentane  (cytosol)

28. 2 3 diketo 5 methylthio 1 phosphopentane degradation reaction
   H2O + O2 + 2-3-diketo-5-methylthio-1-phosphopentane -> Phosphate + 2 H + Formate + 2-keto-4-methylthiobutyrate  (cytosol)

29. 2 3 diketo 5 methylthio 1 phosphopentane degradation reaction
   3 H2O + 2 Nicotinamide-adenine-dinucleotide + 2-3-diketo-5-methylthio-1-phosphopentane -> Phosphate + 4 H + 2 Nicotinamide-adenine-dinucleotide--reduced + Formate + 2-keto-4-methylthiobutyrate  (cytosol)

30. Glutathionylspermidine synthetase, EC 6.3.1.8, 6.3.1.9
   ATP + Reduced-glutathione + Spermidine -> ADP + Phosphate + H + Glutathionylspermidine  (cytosol)
   Genes: STM3139

31. Glutathionylspermidine amidase, EC 3.5.1.-, 3.5.1.78
   H2O + Glutathionylspermidine -> Reduced-glutathione + Spermidine  (cytosol)
   Genes: STM3139

32. Spermidine acetyltransferase, EC 2.3.1.57
   Acetyl-CoA + Spermidine -> H + Coenzyme-A + N1-Acetylspermidine  (cytosol)
   Genes: STM1502

33. Spermidine acetyltransferase N8, EC 2.3.1.57, 2.6.1.29
   Acetyl-CoA + Spermidine -> H + Coenzyme-A + N8-Acetylspermidine  (cytosol)
   Genes: STM1502

34. ornithine carbamoyltransferase, EC 2.1.3.3
   Ornithine + Carbamoyl-phosphate <-> Phosphate + H + L-Citrulline  (cytosol)
   Genes: STM4469 or STM4465

35. argininosuccinate synthase, EC 6.3.4.5
   ATP + L-Aspartate + L-Citrulline -> H + Diphosphate + AMP + N-omega--L-Arginino-succinate  (cytosol)
   Genes: STM3290.S

36. argininosuccinate lyase, EC 4.3.2.1
   N-omega--L-Arginino-succinate <-> Fumarate + L-Arginine  (cytosol)
   Genes: STM4123

37. arginine decarboxylase, EC 4.1.1.19
   H + L-Arginine -> CO2 + Agmatine  (cytosol)
   Genes: STM4296 or STM3086

38. agmatinase, EC 3.5.3.11
   H2O + Agmatine -> Urea + Putrescine  (cytosol)
   Genes: STM3078

39. Arginine succinyltransferase, EC 2.3.1.109
   Succinyl-CoA + L-Arginine -> H + Coenzyme-A + N2-Succinyl-L-arginine  (cytosol)
   Genes: STM1304

40. Succinylarginine dihydrolase, EC 3.5.3.23
   2 H2O + 2 H + N2-Succinyl-L-arginine -> CO2 + 2 Ammonium + N2-Succinyl-L-ornithine  (cytosol)
   Genes: STM1306

41. adenosylmethionine decarboxylase, EC 4.1.1.50
   H + S-Adenosyl-L-methionine -> CO2 + S-Adenosylmethioninamine  (cytosol)
   Genes: STM0165

42. aminopeptidase pro gly
   H2O + L-Prolinylglycine -> Glycine + L-Proline  (cytosol)
   Genes: STM2536 or STM4477 or STM0316 or STM1057

43. arginine decarboxylase, EC 4.1.1.19
   H + L-Arginine -> Agmatine + CO2  (periplasm)
   Genes: STM3086

44. carbamoyl phosphate synthase glutamine hydrolysing, EC 6.3.5.5
   H2O + 2 ATP + Bicarbonate + L-Glutamine -> 2 ADP + Phosphate + 2 H + L-Glutamate + Carbamoyl-phosphate  (cytosol)
   Genes: STM0066 and STM0067

Subsystem: Arginine and Proline Metabolism